Transport [c, vm] in Saccharomyces cerevisiae S288C
Subsystem of Model Exported from COBRA Toolbox (hongzhonglu/yeast_GEM_multi_omics_analysis), a genome-scale metabolic model of Saccharomyces cerevisiae S288C. It holds 13 reactions.

- H2O (s_0803) ⇌ H2O (s_2976) in the cytoplasm. H2O transport, cytoplasm-vacuolar membrane, no gene assigned.
- H+ (s_0794) ⇌ H+ (s_3164) in the cytoplasm. H+ transport, cytoplasm-vacuolar membrane, no gene assigned.
- ATP (s_0434) ⇌ ATP (s_3341) in the cytoplasm. ATP transport, cytoplasm-vacuolar membrane, no gene assigned.
- ADP (s_0394) ⇌ ADP (s_3342) in the cytoplasm. ADP transport, cytoplasm-vacuolar membrane, no gene assigned.
- CO2 (s_0456) ⇌ CO2 (s_3165) in the cytoplasm. carbon dioxide transport, cytoplasm-vacuolar membrane, no gene assigned.
- 1-phosphatidyl-1D-myo-inositol 3,5-bisphosphate (1-16:0, 2-16:1) (s_3416) ⇌ 1-phosphatidyl-1D-myo-inositol 3,5-bisphosphate (1-16:0, 2-16:1) (s_3600) in the cytoplasm. 1-phosphatidyl-1D-myo-inositol 3,5-bisphosphate (1-16:0, 2-16:1) transport, vacuolar membrane-cytoplasm, no gene assigned.
- 1-phosphatidyl-1D-myo-inositol 3,5-bisphosphate (1-16:1, 2-16:1) (s_3417) ⇌ 1-phosphatidyl-1D-myo-inositol 3,5-bisphosphate (1-16:1, 2-16:1) (s_3601) in the cytoplasm. 1-phosphatidyl-1D-myo-inositol 3,5-bisphosphate (1-16:1, 2-16:1) transport, vacuolar membrane-cytoplasm, no gene assigned.
- 1-phosphatidyl-1D-myo-inositol 3,5-bisphosphate (1-18:0, 2-16:1) (s_3418) ⇌ 1-phosphatidyl-1D-myo-inositol 3,5-bisphosphate (1-18:0, 2-16:1) (s_3602) in the cytoplasm. 1-phosphatidyl-1D-myo-inositol 3,5-bisphosphate (1-18:0, 2-16:1) transport, vacuolar membrane-cytoplasm, no gene assigned.
- 1-phosphatidyl-1D-myo-inositol 3,5-bisphosphate (1-18:1, 2-16:1) (s_3419) ⇌ 1-phosphatidyl-1D-myo-inositol 3,5-bisphosphate (1-18:1, 2-16:1) (s_3603) in the cytoplasm. 1-phosphatidyl-1D-myo-inositol 3,5-bisphosphate (1-18:1, 2-16:1) transport, vacuolar membrane-cytoplasm, no gene assigned.
- 1-phosphatidyl-1D-myo-inositol 3,5-bisphosphate (1-16:0, 2-18:1) (s_3420) ⇌ 1-phosphatidyl-1D-myo-inositol 3,5-bisphosphate (1-16:0, 2-18:1) (s_3604) in the cytoplasm. 1-phosphatidyl-1D-myo-inositol 3,5-bisphosphate (1-16:0, 2-18:1) transport, vacuolar membrane-cytoplasm, no gene assigned.
- 1-phosphatidyl-1D-myo-inositol 3,5-bisphosphate (1-16:1, 2-18:1) (s_3421) ⇌ 1-phosphatidyl-1D-myo-inositol 3,5-bisphosphate (1-16:1, 2-18:1) (s_3605) in the cytoplasm. 1-phosphatidyl-1D-myo-inositol 3,5-bisphosphate (1-16:1, 2-18:1) transport, vacuolar membrane-cytoplasm, no gene assigned.
- 1-phosphatidyl-1D-myo-inositol 3,5-bisphosphate (1-18:0, 2-18:1) (s_3422) ⇌ 1-phosphatidyl-1D-myo-inositol 3,5-bisphosphate (1-18:0, 2-18:1) (s_3606) in the cytoplasm. 1-phosphatidyl-1D-myo-inositol 3,5-bisphosphate (1-18:0, 2-18:1) transport, vacuolar membrane-cytoplasm, no gene assigned.
- 1-phosphatidyl-1D-myo-inositol 3,5-bisphosphate (1-18:1, 2-18:1) (s_3423) ⇌ 1-phosphatidyl-1D-myo-inositol 3,5-bisphosphate (1-18:1, 2-18:1) (s_3607) in the cytoplasm. 1-phosphatidyl-1D-myo-inositol 3,5-bisphosphate (1-18:1, 2-18:1) transport, vacuolar membrane-cytoplasm, no gene assigned.